Pyruvate metabolism - Acinetobacter sp. C32I
KEGG pathway accx00620
Organism: Acinetobacter sp. C32I
Genes are placed on KEGG's reference pathway by orthology. The organism may not use every step.
Only part of this genome's gene assignments is listed here.
Class: Metabolism > Carbohydrate metabolism

Reactions
  Pyruvate + Thiamin diphosphate => 2-(alpha-Hydroxyethyl)thiamine diphosphate. Pyruvate + Thiamin diphosphate <=> 2-(alpha-Hydroxyethyl)thiamine diphosphate + CO2 (R00014, EC 1.2.4.1). Catalysed by pyruvate dehydrogenase E1 component: aceE (NDN13_13610).
  2-(alpha-Hydroxyethyl)thiamine diphosphate + Enzyme N6-(lipoyl)lysine <=> [Dihydrolipoyllysine-residue acetyltransferase] S-acetyldihydrolipoyllysine + Thiamin diphosphate (R03270, EC 1.2.4.1). Catalysed by pyruvate dehydrogenase E1 component: aceE.
  Enzyme N6-(dihydrolipoyl)lysine <=> Enzyme N6-(lipoyl)lysine. Enzyme N6-(dihydrolipoyl)lysine + NAD+ <=> Enzyme N6-(lipoyl)lysine + NADH + H+ (R07618, EC 1.8.1.4). Catalysed by dihydrolipoyl dehydrogenase: lpdA (NDN13_18770).
  Phosphoenolpyruvate => Oxaloacetate. Orthophosphate + Oxaloacetate <=> H2O + Phosphoenolpyruvate + CO2 (R00345, EC 4.1.1.31). Catalysed by phosphoenolpyruvate carboxylase: ppc (NDN13_14210).
  Acetyl-CoA <=> Acetyl phosphate. Acetyl-CoA + Orthophosphate <=> CoA + Acetyl phosphate (R00230, EC 2.3.1.8). Catalysed by phosphate acetyltransferase: pta (NDN13_11805).
  Acetyl-CoA => Malonyl-CoA. ATP + Acetyl-CoA + HCO3- <=> ADP + Orthophosphate + Malonyl-CoA (R00742, EC 6.4.1.2). Catalysed by acetyl-CoA carboxylase, biotin carboxylase subunit: accC (NDN13_03480); acetyl-CoA carboxylase carboxyl transferase subunit beta: accD (NDN13_17735).
  (S)-Malate <=> Fumarate. (S)-Malate <=> Fumarate + H2O (R01082, EC 4.2.1.2). Catalysed by fumarate hydratase, class II: fumC (NDN13_03670).
  Acetaldehyde <=> Acetyl-CoA. Acetaldehyde + CoA + NAD+ <=> Acetyl-CoA + NADH + H+ (R00228, EC 1.2.1.10). Catalysed by acetaldehyde dehydrogenase: NDN13_09355.
  Ethanol <=> Acetaldehyde. Ethanol + NAD+ <=> Acetaldehyde + NADH + H+ (R00754, EC 1.1.1.1). Catalysed by S-(hydroxymethyl)glutathione dehydrogenase / alcohol dehydrogenase: NDN13_04980.
  (R)-S-Lactoylglutathione <=> Methylglyoxal. (R)-S-Lactoylglutathione <=> Glutathione + Methylglyoxal (R02530, EC 4.4.1.5). Catalysed by lactoylglutathione lyase: gloA (NDN13_01130).
